Histidine metabolism in Desulfurococcus amylolyticus 1221n
Subsystem of KBase model GCF_000020905.1, a genome-scale metabolic model of Desulfurococcus amylolyticus 1221n. It holds 4 reactions.
The model file names no subsystems; reactions are grouped by the subsystem or pathway that their identifiers have in BiGG, VMH, KEGG or MetaCyc, so a group may be only a fragment of its pathway.

- CO2 + NH3 + L-Glutamate => H2O + 2 H+ + N-Carbamyl-L-glutamate in the cytosol. N-carbamyl-L-glutamate amidohydrolase (EC 3.5.1.87), no gene assigned. KEGG R00254.
- H+ + N-Carbamyl-L-glutamate => H2O + Hydantoin-propionate in the cytosol. rxn03329, no gene assigned. KEGG R04875.
- H+ + 4-Imidazolone-5-propanoate => H2O + Urocanate in the cytosol. 4,5-Dihydro-4-oxo-5-imidazolepropanoate hydro-lyase (EC 4.2.1.49), no gene assigned. KEGG R02914.
- NH3 + Urocanate => L-Histidine in the cytosol. L-histidine ammonia-lyase (urocanate-forming) (EC 4.3.1.3), no gene assigned. KEGG R01168.